A KEGG organism pathway
Organism: Synechococcus elongatus PCC 7942 = FACHB-805 (Prokaryotes > Bacteria > Cyanobacteriota > Synechococcus)
The steps and any description are KEGG's general ones. This genome's genes are matched to them by orthology.

Reactions
Phenol => 4-Hydroxybenzoate. 4-Hydroxybenzoate <=> Phenol + CO2 (R01238, EC 4.1.1.61). Catalysed by flavin prenyltransferase: Synpcc7942_1910.
1-Hydroxymethylnaphthalene => 1-Naphthaldehyde. 1-Hydroxymethylnaphthalene + NAD+ <=> 1-Naphthaldehyde + NADH + H+ (R06917, EC 1.1.1.1). Catalysed by S-(hydroxymethyl)glutathione dehydrogenase / alcohol dehydrogenase: Synpcc7942_0459.
(2-Naphthyl)methanol => 2-Naphthaldehyde. (2-Naphthyl)methanol + NAD+ <=> 2-Naphthaldehyde + NADH + H+ (R06927, EC 1.1.1.1). Catalysed by S-(hydroxymethyl)glutathione dehydrogenase / alcohol dehydrogenase: Synpcc7942_0459.

The pathway described above: Degradation of aromatic compounds - Synechococcus elongatus PCC 7942 = FACHB-805
KEGG pathway syf01220
Class: Pathway map
